Benzoate degradation in Acetivibrio thermocellus DSM 1313
Subsystem of iSG601_1 (TrinhLab/ctherm-gem), a genome-scale metabolic model of Acetivibrio thermocellus DSM 1313. It holds 3 reactions and 3 genes.

1. rxn03050 (R04399_c), EC 4.2.1.-
   4-Carboxy-4-hydroxy-2-oxoadipate_C7H8O8 ⇌ H2O + 4-Carboxy-2-hydroxy-cis,cis-muconate_C7H6O7  (cytosol)
   Genes: Clo1313_2997 or Clo1313_0239 or Clo1313_2905

2. rxn03442 (R05078_c), EC 4.2.1.-
   Parapyruvate_C6H8O6 ⇌ H2O + 4-Methylene-2-oxoglutarate_C6H6O5  (cytosol)
   Genes: Clo1313_2997 or Clo1313_0239 or Clo1313_2905

3. enoyl-CoA hydratase (R05601_c), EC 4.2.1.-
   H2O + 6-Carboxyhex-2-enoyl-CoA_C28H44N7O19P3S ⇌ 3-Hydroxypimeloyl-CoA_C28H46N7O20P3S  (cytosol)
   Genes: Clo1313_2997 or Clo1313_0239 or Clo1313_2905